akk_GCF_018847135.1 (Zhangjyfree/fast-mic-manuscript): N-acetylneuraminate and N-acetylmannosamine degradation II
Organism: an organism or community that the file does not name
6 reactions and 2 genes.

1. N-acetyl-D-glucosamine 2-epimerase, EC 5.1.3.8
   N-Acetyl-D-glucosamine ⇌ N-Acetyl-D-mannosamine  (cytosol)
   Genes: NZ_CP072025_1_2251

2. N-Acetylneuraminate pyruvate-lyase (N-acetyl-D-mannosamine-forming), EC 4.1.3.3
   Neu5Ac ⇌ Pyruvate + N-Acetyl-D-mannosamine  (cytosol)
   Genes: NZ_CP072025_1_2252

3. N-Acetylneuraminate pyruvate-lyase (N-acetyl-D-mannosamine-forming), EC 4.1.3.3
   5-acetamido-3,5-dideoxy-D-glycero-alpha-D-galacto-non-2-ulopyranosonate ⇌ Pyruvate + N-Acetyl-D-mannosamine  (cytosol)
   Genes: NZ_CP072025_1_2252

4. N-Acetylneuraminate pyruvate-lyase (N-acetyl-D-mannosamine-forming), EC 4.1.3.3
   5-acetamido-3,5-dideoxy-D-glycero-beta-D-galacto-non-2-ulopyranosonate ⇌ Pyruvate + N-Acetyl-D-mannosamine  (cytosol)
   Genes: NZ_CP072025_1_2252

5. N-acetyl-D-glucosamine 2-epimerase, EC 5.1.3.8
   N-Acetyl-beta-D-glucosamine ⇌ N-Acetyl-D-mannosamine  (cytosol)
   Genes: NZ_CP072025_1_2251

6. N-Acyl-D-glucosamine 2-epimerase, EC 5.1.3.8
   N-Acyl-D-glucosamine ⇌ N-Acyl-D-mannosamine  (cytosol)
   Genes: NZ_CP072025_1_2251

Genes: NZ_CP072025_1_2251, NZ_CP072025_1_2252